target_model_Cluster04_nrps (kaist-sbml/gem): Amino sugar and nucleotide sugar metabolism
Organism: an organism or community that the file does not name
9 reactions and 13 genes.

reaction | equation | compartment | EC | gene rule | PMID
alpha-L-arabinan arabinofuranohydrolase | H2O <=> Arabinan + L-Arabinose | cytoplasm | - | SAP1_RS34790 or SAP1_RS29700 | -
protein-N(pi)-phosphohistidine:N-acetylmuramate 6-phosphotransferase | N-acetylmuramate + Protein <=> Protein + N-acetylmuramate 6-phosphate | cytoplasm | - | SAP1_RS20335 | -
protein-N(pi)-phosphohistidine:D-glucosamine 6-phosphotransferase | 2-ammonio-2-deoxy-D-glucopyranose + Protein <=> Protein + D-Glucosamine 6-phosphate | cytoplasm | - | SAP1_RS20335 | -
R08860 | Protein + L-fucose <=> beta-L-fucose 1-phosphate(2-) + Protein | cytoplasm | - | SAP1_RS20335 | -
protein-N(pi)-phosphohistidine:N-acetyl-D-glucosamine 6-phosphotransferase | N-Acetyl-D-glucosamine + Protein <=> Protein + N-Acetyl-D-glucosamine 6-phosphate | cytoplasm | - | SAP1_RS20335 | -
Chitosan N-acetylglucosaminohydrolase | H2O <=> chitosan + D-Glucosaminide | cytoplasm | - | SAP1_RS10640 or SAP1_RS31955 | -
beta-D-glucosaminide glucosaminohydrolase | H2O <=> 2-ammonio-2-deoxy-D-glucopyranose + D-Glucosaminide | cytoplasm | - | SAP1_RS06620 | -
[1,4-(N-Acetyl-beta-D-glucosaminyl)]n glycanohydrolase | H2O <=> N-Acetyl-D-glucosamine + Chitin | cytoplasm | - | SAP1_RS16925 or SAP1_RS09275 or SAP1_RS35635 or SAP1_RS13515 or SAP1_RS15005 or SAP1_RS27170 or SAP1_RS29160 | -
[1,4-(N-Acetyl-beta-D-glucosaminyl)]n glycanohydrolase | H2O <=> N-Acetyl-beta-D-glucosaminide + Chitin | cytoplasm | - | SAP1_RS16925 or SAP1_RS09275 or SAP1_RS35635 or SAP1_RS13515 or SAP1_RS15005 or SAP1_RS27170 or SAP1_RS29160 | -